EMBL GEMs Succiniclasticum ruminis DSM 9236: 4 hydroxyphenylacetate catabolism
Organism: Succiniclasticum ruminis DSM 9236
6 reactions and 1 gene.
The model file names no subsystems; reactions are grouped by the subsystem or pathway that their identifiers have in BiGG, VMH, KEGG or MetaCyc, so a group may be only a fragment of its pathway.

1. 4 hydroxyphenylacetate 3 monooxygenase FADH2, EC 1.14.14.9
   FADH2 + O2 + 4-Hydroxyphenylacetate -> FAD + H2O + 3-4-Dihydroxyphenylacetate  (cytosol)

2. 3 4 dihydroxyphenylacetate 2 3 dioxygenase, EC 1.13.11.15
   O2 + 3-4-Dihydroxyphenylacetate -> H+ + 2-Hydroxy-5-carboxymethylmuconate-Semialdehyde  (cytosol)

3. 4 carboxy 2 hydroxymuconate 6 semialdehyde dehydrogenase, EC 1.2.1.60
   H2O + NAD+ + 2-Hydroxy-5-carboxymethylmuconate-Semialdehyde -> 2 H+ + NADH + 5-Carboxymethyl-2-hydroxymuconate  (cytosol)

4. 5 carboxy 2 oxohept 3 enedioate decarboxylation
   H+ + 5-Carboxy-2-oxohept-3-enedioate -> CO2 + 2-Hydroxyhepta-2-4-dienedioate  (cytosol)
   Genes: WP_093913308.1

5. 2hh24dd hydratase
   H2O + 2-Hydroxyhepta-2-4-dienedioate -> 4-Hydroxy-2-ketopimelate  (cytosol)

6. 4h2kpi Lyase, EC 4.1.2.52
   4-Hydroxy-2-ketopimelate -> Pyruvate + Succinic semialdehyde  (cytosol)